One subsystem of ER (cumbof/muODE), a genome-scale metabolic model of an organism or community that the file does not name: 8 reactions and 7 genes.

1. L-Asparagine amidohydrolase, EC 3.5.1.38, 3.5.1.2
   H2O + L-Asparagine -> NH3 + L-Aspartate  (cytosol)
   Genes: CP001107_1_1277

2. L-Aspartate ammonia-lyase, EC 3.5.1.38, 3.5.1.2
   L-Aspartate -> NH3 + Fumarate  (cytosol)
   Genes: CP001107_1_1277

3. D-Glutamine amidohydrolase, EC 3.5.1.38, 3.5.1.2
   H2O + D-Glutamine -> NH3 + D-Glutamate  (cytosol)
   Genes: CP001107_1_1277

4. glutamine synthetase, putative, EC 6.3.1.2
   NH3 + ATP + Undecaprenyl-diphospho-N-acetylmuramoyl-(N-acetylglucosamine)-L-alanyl-D-glutamyl-L-lysyl-D-alanyl-D-alanine -> Phosphate + H+ + ADP + Undecaprenyl-diphospho-N-acetylmuramoyl-(N-acetylglucosamine)-L-alanyl-D-glutaminyl-L-lysyl-D-alanyl-D-alanine  (cytosol)
   Genes: CP001107_1_2248 or CP001107_1_609

5. glutamine synthetase, putative, EC 6.3.1.2
   NH3 + ATP + Undecaprenyl-diphospho-N-acetylmuramoyl--N-acetylglucosamine-L-ala-D-glu-meso-2-6-diaminopimeloyl-D-ala-D-ala -> Phosphate + H+ + ADP + Undecaprenyl-diphospho-N-acetylmuramoyl-(N-acetylglucosamine)-L-alanyl-D-glutaminyl-meso-2,6-diaminopimeloyl-D-alanyl-D-alanine  (cytosol)
   Genes: CP001107_1_2248 or CP001107_1_609

6. L-Glutamate:NADP+ oxidoreductase (deaminating), EC 1.4.1.3, 1.4.1.4
   H2O + NADP + L-Glutamate <-> H+ + NH3 + NADPH + 2-Oxoglutarate  (cytosol)
   Genes: ((CP001107_1_1608 or CP001107_1_2018) and CP001107_1_2019) or CP001107_1_2781

7. L-Glutamate:ammonia ligase (ADP-forming), EC 6.3.1.2
   NH3 + ATP + L-Glutamate -> Phosphate + H+ + ADP + L-Glutamine  (cytosol)
   Genes: CP001107_1_2248 or CP001107_1_609

8. L-Glutamine amidohydrolase, EC 3.5.1.38, 3.5.1.2
   H2O + L-Glutamine -> NH3 + L-Glutamate  (cytosol)
   Genes: CP001107_1_1277

Subsystem: ammonia assimilation cycle III